A KEGG organism pathway
Organism: Pseudomonas fulva (Prokaryotes > Bacteria > other Gammaproteobacteria > Pseudomonas) (part 5 of 9)
Derived from the reference map by orthology, which does not show that the pathway is active here.

[Reaction sequence 72 (genes listed for only part of it)]
7) Cobalt-precorrin 5A <=> Cobalt-precorrin 5B. Cobalt-precorrin 5A + H2O <=> Cobalt-precorrin 5B + Acetaldehyde (R07772, EC 3.7.1.12). Catalysed by cobalt-precorrin 5A hydrolase: Psefu_4441; cobalt-precorrin 5A hydrolase / cobalt-factor III methyltransferase / precorrin-3B C17-methyltransferase: Psefu_0053.
8) Cobalt-precorrin 5B <=> Cobalt-precorrin 6. Reaction R07773. No gene is listed for this step.
9) Cobalt-precorrin 6 <=> Cobalt-dihydro-precorrin 6. Cobalt-precorrin 6 + NADH + H+ <=> Cobalt-dihydro-precorrin 6 + NAD+ (R05812, EC 1.3.1.106). Catalysed by precorrin-6A/cobalt-precorrin-6A reductase: Psefu_0058.
10) Cobalt-dihydro-precorrin 6 <=> Cobalt-precorrin 7. Cobalt-dihydro-precorrin 6 + S-Adenosyl-L-methionine <=> Cobalt-precorrin 7 + S-Adenosyl-L-homocysteine + CO2 (R07774, EC 2.1.1.196). Catalysed by precorrin-6B C5,15-methyltransferase / cobalt-precorrin-6B C5,C15-methyltransferase: Psefu_0057.
11) Cobalt-precorrin 7 <=> Cobalt-precorrin 8. Cobalt-precorrin 7 + S-Adenosyl-L-methionine <=> Cobalt-precorrin 8 + S-Adenosyl-L-homocysteine (R07775, EC 2.1.1.289). Catalysed by precorrin-6B C5,15-methyltransferase / cobalt-precorrin-6B C5,C15-methyltransferase: Psefu_0057.
12) Cobalt-precorrin 8 <=> Cobyrinate (R05814, EC 5.4.99.60). Catalysed by precorrin-8X/cobalt-precorrin-8 methylmutase: Psefu_0055.
13) Cobyrinate <=> Cob(II)yrinate a,c diamide. Cobyrinate + 2 L-Glutamine + 2 ATP + 2 H2O <=> Cob(II)yrinate a,c diamide + 2 L-Glutamate + 2 ADP + 2 Orthophosphate (R05815, EC 6.3.5.11). Catalysed by cobyrinic acid a,c-diamide synthase: Psefu_1875.

[Reaction sequence 73 (genes listed for only part of it)]
1) beta-D-Glucose 6-phosphate <=> D-Glucono-1,5-lactone 6-phosphate. Reaction R02736 (Psefu_2069, Psefu_4462), as in step 1 of reaction sequence 41. Alternatively: beta-D-Glucose 6-phosphate + NAD+ <=> D-Glucono-1,5-lactone 6-phosphate + NADH + H+ (R10907, EC 1.1.1.363). Catalysed by glucose-6-phosphate 1-dehydrogenase: Psefu_2069, Psefu_4462.
2) D-Glucono-1,5-lactone 6-phosphate <=> 6-Phospho-D-gluconate. Reaction R02035 (Psefu_2070, Psefu_0877), as in step 2 of reaction sequence 41.
3) 6-Phospho-D-gluconate <=> D-Ribulose 5-phosphate. Reaction R01528 or R10221. No gene is listed for this step.
4) D-Ribulose 5-phosphate <=> D-Xylulose 5-phosphate. Reaction R01529 (Psefu_3929), as in step 4 of reaction sequence 33.
5) From the product of step 3: D-Ribulose 5-phosphate <=> D-Ribose 5-phosphate. Reaction R01056 (Psefu_4288), as in step 5 of reaction sequence 33.
6) D-Ribose 5-phosphate + D-Xylulose 5-phosphate <=> Sedoheptulose 7-phosphate + D-Glyceraldehyde 3-phosphate. Reaction R01641 (Psefu_0344, Psefu_3757, Psefu_3758), as in step 3 of reaction sequence 33.
7) Sedoheptulose 7-phosphate + D-Glyceraldehyde 3-phosphate <=> D-Erythrose 4-phosphate + D-Fructose 6-phosphate. Reaction R08575 (Psefu_2113), as in step 2 of reaction sequence 33.
8) D-Erythrose 4-phosphate + D-Xylulose 5-phosphate <=> D-Fructose 6-phosphate + D-Glyceraldehyde 3-phosphate. Reaction R01067 (Psefu_0344, Psefu_3757, Psefu_3758), as in step 1 of reaction sequence 33.
9) D-Fructose 6-phosphate <=> alpha-D-Glucose 6-phosphate. alpha-D-Glucose 6-phosphate <=> D-Fructose 6-phosphate (R13199, EC 5.3.1.9). Catalysed by glucose-6-phosphate isomerase: Psefu_0953, Psefu_4331.
10) alpha-D-Glucose 6-phosphate <=> beta-D-Glucose 6-phosphate (R02739, EC 5.1.3.15, 5.3.1.9). Catalysed by glucose-6-phosphate 1-epimerase: Psefu_4311; glucose-6-phosphate isomerase: Psefu_0953, Psefu_4331.

[Reaction sequence 74 (genes listed for only part of it)]
1) UDP-N-acetyl-alpha-D-glucosamine <=> UDP-3-O-(3-hydroxytetradecanoyl)-N-acetylglucosamine. (3R)-3-Hydroxytetradecanoyl-[acyl-carrier protein] + UDP-N-acetyl-alpha-D-glucosamine <=> Acyl-carrier protein + UDP-3-O-(3-hydroxytetradecanoyl)-N-acetylglucosamine (R04567, EC 2.3.1.129). Catalysed by UDP-N-acetylglucosamine acyltransferase: Psefu_3420.
2) UDP-3-O-(3-hydroxytetradecanoyl)-N-acetylglucosamine <=> UDP-3-O-(3-hydroxytetradecanoyl)-D-glucosamine. UDP-3-O-(3-hydroxytetradecanoyl)-N-acetylglucosamine + H2O <=> UDP-3-O-(3-hydroxytetradecanoyl)-D-glucosamine + Acetate (R04587, EC 3.5.1.108). Catalysed by UDP-3-O-[3-hydroxymyristoyl] N-acetylglucosamine deacetylase: Psefu_3559.
3) UDP-3-O-(3-hydroxytetradecanoyl)-D-glucosamine <=> UDP-2,3-bis(3-hydroxytetradecanoyl)glucosamine. UDP-3-O-(3-hydroxytetradecanoyl)-D-glucosamine + (3R)-3-Hydroxytetradecanoyl-[acyl-carrier protein] <=> UDP-2,3-bis(3-hydroxytetradecanoyl)glucosamine + Acyl-carrier protein (R04550, EC 2.3.1.191). Catalysed by UDP-3-O-[3-hydroxymyristoyl] glucosamine N-acyltransferase: Psefu_3422.
4) UDP-2,3-bis(3-hydroxytetradecanoyl)glucosamine <=> Lipid X. UDP-2,3-bis(3-hydroxytetradecanoyl)glucosamine + H2O <=> UMP + Lipid X (R04549, EC 3.6.1.54). Catalysed by UDP-2,3-diacylglucosamine hydrolase: Psefu_2240.
5) UDP-2,3-bis(3-hydroxytetradecanoyl)glucosamine + Lipid X <=> Lipid A disaccharide. UDP-2,3-bis(3-hydroxytetradecanoyl)glucosamine + Lipid X <=> UDP + Lipid A disaccharide (R04606, EC 2.4.1.182). Catalysed by lipid-A-disaccharide synthase: Psefu_3419.
6) Lipid A disaccharide <=> 2,3,2'3'-Tetrakis(3-hydroxytetradecanoyl)-D-glucosaminyl-1,6-beta-D-glucosamine 1,4'-bisphosphate. ATP + Lipid A disaccharide <=> ADP + 2,3,2'3'-Tetrakis(3-hydroxytetradecanoyl)-D-glucosaminyl-1,6-beta-D-glucosamine 1,4'-bisphosphate (R04657, EC 2.7.1.130). Catalysed by tetraacyldisaccharide 4'-kinase: Psefu_2887.
7) 2,3,2'3'-Tetrakis(3-hydroxytetradecanoyl)-D-glucosaminyl-1,6-beta-D-glucosamine 1,4'-bisphosphate <=> 3-Deoxy-D-manno-octulosonyl-lipid IV(A). 2,3,2'3'-Tetrakis(3-hydroxytetradecanoyl)-D-glucosaminyl-1,6-beta-D-glucosamine 1,4'-bisphosphate + CMP-3-deoxy-D-manno-octulosonate <=> 3-Deoxy-D-manno-octulosonyl-lipid IV(A) + CMP (R04658, EC 2.4.99.12). Catalysed by 3-deoxy-D-manno-octulosonic-acid transferase: Psefu_4161.
8) 3-Deoxy-D-manno-octulosonyl-lipid IV(A) <=> KDO2-lipid IVA. 3-Deoxy-D-manno-octulosonyl-lipid IV(A) + CMP-3-deoxy-D-manno-octulosonate <=> KDO2-lipid IVA + CMP (R05074, EC 2.4.99.13). Catalysed by 3-deoxy-D-manno-octulosonic-acid transferase: Psefu_4161.
9) KDO2-lipid IVA <=> Lauroyl-KDO2-lipid IV(A). Dodecanoyl-[acyl-carrier protein] + KDO2-lipid IVA <=> Lauroyl-KDO2-lipid IV(A) + Acyl-carrier protein (R05146, EC 2.3.1.241). Catalysed by Kdo2-lipid IVA lauroyltransferase/acyltransferase: Psefu_0020, Psefu_1721.
10) Lauroyl-KDO2-lipid IV(A) <=> KDO2-lipid A. Reaction R05075. No gene is listed for this step.

[Reaction sequence 75 (genes listed for only part of it)]
1) Acetyl-CoA <=> Pyruvate. Reaction R01196 or R10866. No gene is listed for this step.
2) Pyruvate <=> Phosphoenolpyruvate. ATP + Pyruvate + H2O <=> AMP + Phosphoenolpyruvate + Orthophosphate (R00199, EC 2.7.9.2). Catalysed by pyruvate, water dikinase: Psefu_2535.
3) Phosphoenolpyruvate <=> Oxaloacetate. Orthophosphate + Oxaloacetate <=> H2O + Phosphoenolpyruvate + CO2 (R00345, EC 4.1.1.31). Catalysed by phosphoenolpyruvate carboxylase: Psefu_1165.
Alternative to steps 2-3: Pyruvate <=> Oxaloacetate. ATP + Pyruvate + HCO3- <=> ADP + Orthophosphate + Oxaloacetate (R00344, EC 6.4.1.1). Catalysed by pyruvate carboxylase subunit A: Psefu_4413; pyruvate carboxylase subunit B: Psefu_4412.
4) Oxaloacetate <=> (S)-Malate. Reaction R00342. No gene is listed for this step.
5) (S)-Malate <=> Fumarate. Reaction R01082 (Psefu_1315, Psefu_2777, Psefu_3683), as in step 9 of reaction sequence 4.
6) Fumarate <=> Succinate. Reaction R02164 (Psefu_2495, Psefu_2494, Psefu_2497, Psefu_2496), as in step 8 of reaction sequence 4.
7) Succinate <=> Succinyl-CoA. Reaction R00405 (Psefu_2489, Psefu_2490), as in step 7 of reaction sequence 4.
8) Succinyl-CoA <=> 2-Oxoglutarate. Reaction R01197. No gene is listed for this step.
9) 2-Oxoglutarate <=> Isocitrate. Reaction R00267 (Psefu_2325), as in step 3 of reaction sequence 4.
10) Isocitrate <=> cis-Aconitate. Reaction R01900 (Psefu_2848, Psefu_2443), as in step 2 of reaction sequence 4.
11) cis-Aconitate <=> Citrate. Reaction R01325 (Psefu_2848, Psefu_2443), as in step 2 of reaction sequence 4.
12) Citrate <=> (3S)-Citryl-CoA. Reaction R01322. No gene is listed for this step.
13) (3S)-Citryl-CoA <=> Oxaloacetate + Acetyl-CoA. Reaction R00354. No gene is listed for this step.

[Reaction sequence 76 (genes listed for only part of it)]
1) L-Aspartate <=> 4-Phospho-L-aspartate. Reaction R00480 (Psefu_3125), as in step 1 of reaction sequence 7.
2) 4-Phospho-L-aspartate <=> L-Aspartate 4-semialdehyde. Reaction R02291 (Psefu_3072), as in step 2 of reaction sequence 7.
3) L-Aspartate 4-semialdehyde <=> L-Homoserine. Reaction R01773 (Psefu_1048), as in step 3 of reaction sequence 25. Alternatively: Reaction R01775 (Psefu_1048), as in step 3 of reaction sequence 25.
4) L-Homoserine <=> O-Succinyl-L-homoserine. Succinyl-CoA + L-Homoserine <=> CoA + O-Succinyl-L-homoserine (R01777, EC 2.3.1.46). Catalysed by homoserine O-acetyltransferase/O-succinyltransferase: Psefu_0302.
5) O-Succinyl-L-homoserine <=> L-Cystathionine. Reaction R03260. No gene is listed for this step.
6) From the product of step 3: L-Homoserine <=> O-Phospho-L-homoserine. Reaction R01771 (Psefu_4315), as in step 4 of reaction sequence 25.
7) O-Phospho-L-homoserine <=> L-Cystathionine. Reaction R13363. No gene is listed for this step.
8) L-Cystathionine <=> L-Homocysteine. Reaction R01286. No gene is listed for this step.
9) L-Homocysteine <=> L-Methionine. 5-Methyltetrahydrofolate + L-Homocysteine <=> Tetrahydrofolate + L-Methionine (R00946, EC 2.1.1.13). Catalysed by 5-methyltetrahydrofolate--homocysteine methyltransferase: Psefu_2282. Alternatively: 5-Methyltetrahydropteroyltri-L-glutamate + L-Homocysteine <=> Tetrahydropteroyltri-L-glutamate + L-Methionine (R04405, EC 2.1.1.14). Catalysed by 5-methyltetrahydropteroyltriglutamate--homocysteine methyltransferase: Psefu_1308.

[Reaction sequence 77 (genes listed for only part of it)]
1) Malonyl-[acyl-carrier protein] <=> Malonyl-[acp] methyl ester. S-Adenosyl-L-methionine + Malonyl-[acyl-carrier protein] <=> S-Adenosyl-L-homocysteine + Malonyl-[acp] methyl ester (R09543, EC 2.1.1.197). Catalysed by malonyl-CoA O-methyltransferase: Psefu_3845.
2) Malonyl-[acp] methyl ester <=> 3-Ketoglutaryl-[acp] methyl ester. Malonyl-[acp] methyl ester + Malonyl-[acyl-carrier protein] <=> 3-Ketoglutaryl-[acp] methyl ester + CO2 + Acyl-carrier protein (R10115, EC 2.3.1.179, 2.3.1.41). Catalysed by 3-oxoacyl-[acyl-carrier-protein] synthase I: Psefu_0439, Psefu_0451, Psefu_2587, Psefu_4371; 3-oxoacyl-[acyl-carrier-protein] synthase II: Psefu_0448, Psefu_2727.
3) 3-Ketoglutaryl-[acp] methyl ester <=> 3-Hydroxyglutaryl-[acp] methyl ester. 3-Ketoglutaryl-[acp] methyl ester + NADPH + H+ <=> 3-Hydroxyglutaryl-[acp] methyl ester + NADP+ (R10116, EC 1.1.1.100). Catalysed by 3-oxoacyl-[acyl-carrier protein] reductase: Psefu_0449, Psefu_0531, Psefu_1209, Psefu_2729, Psefu_2786, Psefu_3541.
4) 3-Hydroxyglutaryl-[acp] methyl ester <=> Enoylglutaryl-[acp] methyl ester. 3-Hydroxyglutaryl-[acp] methyl ester <=> Enoylglutaryl-[acp] methyl ester + H2O (R10117, EC 4.2.1.59). Catalysed by 3-hydroxyacyl-[acyl-carrier-protein] dehydratase: Psefu_3421.
5) Enoylglutaryl-[acp] methyl ester <=> Glutaryl-[acp] methyl ester. Reaction R10118. No gene is listed for this step.
6) Glutaryl-[acp] methyl ester <=> 3-Ketopimeloyl-[acp] methyl ester. Glutaryl-[acp] methyl ester + Malonyl-[acyl-carrier protein] <=> 3-Ketopimeloyl-[acp] methyl ester + CO2 + Acyl-carrier protein (R10119, EC 2.3.1.179, 2.3.1.41). Catalysed by 3-oxoacyl-[acyl-carrier-protein] synthase I: Psefu_0439, Psefu_0451, Psefu_2587, Psefu_4371; 3-oxoacyl-[acyl-carrier-protein] synthase II: Psefu_0448, Psefu_2727.
7) 3-Ketopimeloyl-[acp] methyl ester <=> 3-Hydroxypimeloyl-[acp] methyl ester. 3-Ketopimeloyl-[acp] methyl ester + NADPH + H+ <=> 3-Hydroxypimeloyl-[acp] methyl ester + NADP+ (R10120, EC 1.1.1.100). Catalysed by 3-oxoacyl-[acyl-carrier protein] reductase: Psefu_0449, Psefu_0531, Psefu_1209, Psefu_2729, Psefu_2786, Psefu_3541.
8) 3-Hydroxypimeloyl-[acp] methyl ester <=> Enoylpimeloyl-[acp] methyl ester. 3-Hydroxypimeloyl-[acp] methyl ester <=> Enoylpimeloyl-[acp] methyl ester + H2O (R10121, EC 4.2.1.59). Catalysed by 3-hydroxyacyl-[acyl-carrier-protein] dehydratase: Psefu_3421.
9) Enoylpimeloyl-[acp] methyl ester <=> Pimeloyl-[acyl-carrier protein] methyl ester. Reaction R10122. No gene is listed for this step.
10) Pimeloyl-[acyl-carrier protein] methyl ester <=> Pimeloyl-[acyl-carrier protein]. Pimeloyl-[acyl-carrier protein] methyl ester + H2O <=> Pimeloyl-[acyl-carrier protein] + Methanol (R09725, EC 3.1.1.85). Catalysed by pimeloyl-[acyl-carrier protein] methyl ester esterase: Psefu_3846.

[Reaction sequence 78 (genes listed for only part of it)]
1) L-Lysine <=> 5-Aminopentanamide. Reaction R00449. No gene is listed for this step.
2) 5-Aminopentanamide <=> 5-Aminopentanoate. Reaction R02273. No gene is listed for this step.
3) 5-Aminopentanoate <=> 5-Oxopentanoate. 5-Aminopentanoate + 2-Oxoglutarate <=> 5-Oxopentanoate + L-Glutamate (R02274, EC 2.6.1.48). Catalysed by 4-aminobutyrate aminotransferase / (S)-3-amino-2-methylpropionate transaminase / 5-aminovalerate transaminase: Psefu_1098; 5-aminovalerate/4-aminobutyrate aminotransferase: Psefu_0220.
4) 5-Oxopentanoate <=> Glutarate. 5-Oxopentanoate + NAD+ + H2O <=> Glutarate + NADH + H+ (R02401, EC 1.2.1.20). Catalysed by succinate-semialdehyde dehydrogenase / glutarate-semialdehyde dehydrogenase: Psefu_0095, Psefu_0219, Psefu_1095, Psefu_1099, Psefu_3752.
5) Glutarate + 2-Oxoglutarate <=> (S)-2-Hydroxyglutarate + Succinate. Reaction R12216. No gene is listed for this step.
6) (S)-2-Hydroxyglutarate <=> 2-Oxoglutarate. Reaction R12217. No gene is listed for this step.
7) From the product of step 4: Glutarate <=> Glutaryl-CoA. Glutarate + Succinyl-CoA <=> Glutaryl-CoA + Succinate (R13035, EC 2.8.3.-). Catalysed by glutaryl-CoA transferase: Psefu_0212.
8) Glutaryl-CoA <=> Crotonoyl-CoA. Glutaryl-CoA + Electron-transferring flavoprotein <=> Crotonoyl-CoA + Reduced electron-transferring flavoprotein + CO2 (R02488, EC 1.3.8.6). Catalysed by glutaryl-CoA dehydrogenase: Psefu_0211.
9) Crotonoyl-CoA <=> (S)-3-Hydroxybutanoyl-CoA. Reaction R03026 (Psefu_2918), as in step 26 of reaction sequence 2.
10) (S)-3-Hydroxybutanoyl-CoA <=> Acetoacetyl-CoA. Reaction R01975 (Psefu_2918, Psefu_1300), as in step 27 of reaction sequence 2.
11) Acetoacetyl-CoA <=> Acetyl-CoA. Reaction R00238 (Psefu_0532, Psefu_1720, Psefu_3385, Psefu_4042, Psefu_2917), as in step 28 of reaction sequence 2.

[Reaction sequence 79 (genes listed for only part of it)]
1) Sulfur-carrier protein <=> Adenylyl-[sulfur-carrier protein]. Reaction R07459. No gene is listed for this step.
2) Adenylyl-[sulfur-carrier protein] <=> Thiocarboxy-[sulfur-carrier protein]. [Enzyme]-S-sulfanylcysteine + Adenylyl-[sulfur-carrier protein] + Reduced acceptor <=> AMP + Thiocarboxy-[sulfur-carrier protein] + [Enzyme]-cysteine + Acceptor (R07461, EC 2.8.1.4). Catalysed by tRNA uracil 4-sulfurtransferase: Psefu_3895.
3) New starting compound: Glycine <=> Iminoglycine. Glycine + Oxygen <=> Iminoglycine + Hydrogen peroxide (R07463, EC 1.4.3.19). Catalysed by glycine oxidase: Psefu_3820.
4) 1-Deoxy-D-xylulose 5-phosphate + Iminoglycine + Thiocarboxy-[sulfur-carrier protein] <=> 2-[(2R,5Z)-2-Carboxy-4-methylthiazol-5(2H)-ylidene]ethyl phosphate. 1-Deoxy-D-xylulose 5-phosphate + Iminoglycine + Thiocarboxy-[sulfur-carrier protein] <=> 2-[(2R,5Z)-2-Carboxy-4-methylthiazol-5(2H)-ylidene]ethyl phosphate + Sulfur-carrier protein + 2 H2O (R10247, EC 2.8.1.10). Catalysed by thiazole synthase: Psefu_0184.
5) 2-[(2R,5Z)-2-Carboxy-4-methylthiazol-5(2H)-ylidene]ethyl phosphate <=> 2-(2-Carboxy-4-methylthiazol-5-yl)ethyl phosphate. Reaction R09977. No gene is listed for this step.
6) New starting compound: Aminoimidazole ribotide <=> 4-Amino-2-methyl-5-(phosphooxymethyl)pyrimidine. Aminoimidazole ribotide + S-Adenosyl-L-methionine <=> 4-Amino-2-methyl-5-(phosphooxymethyl)pyrimidine + 5'-Deoxyadenosine + L-Methionine + Formate + CO (R03472, EC 4.1.99.17). Catalysed by phosphomethylpyrimidine synthase: Psefu_4159.
7) 4-Amino-2-methyl-5-(phosphooxymethyl)pyrimidine <=> 4-Amino-5-hydroxymethyl-2-methylpyrimidine diphosphate. ATP + 4-Amino-2-methyl-5-(phosphooxymethyl)pyrimidine <=> ADP + 4-Amino-5-hydroxymethyl-2-methylpyrimidine diphosphate (R04509, EC 2.7.4.7). Catalysed by hydroxymethylpyrimidine/phosphomethylpyrimidine kinase: Psefu_3447.
8) 4-Amino-5-hydroxymethyl-2-methylpyrimidine diphosphate + 2-(2-Carboxy-4-methylthiazol-5-yl)ethyl phosphate <=> Thiamin monophosphate. 4-Amino-5-hydroxymethyl-2-methylpyrimidine diphosphate + 2-(2-Carboxy-4-methylthiazol-5-yl)ethyl phosphate <=> Thiamin monophosphate + Diphosphate + CO2 (R10712, EC 2.5.1.3). Catalysed by thiamine-phosphate pyrophosphorylase: Psefu_3448.
9) Thiamin monophosphate <=> Thiamin diphosphate. ATP + Thiamin monophosphate <=> ADP + Thiamin diphosphate (R00617, EC 2.7.4.16). Catalysed by thiamine-monophosphate kinase: Psefu_0691.

[Reaction sequence 80]
1) L-Glutamine <=> Carbamoyl phosphate. 2 ATP + L-Glutamine + HCO3- + H2O <=> 2 ADP + Orthophosphate + L-Glutamate + Carbamoyl phosphate (R00575, EC 6.3.5.5). Catalysed by carbamoyl-phosphate synthase large subunit: Psefu_3597; carbamoyl-phosphate synthase small subunit: Psefu_3598.
2) Carbamoyl phosphate <=> N-Carbamoyl-L-aspartate. Carbamoyl phosphate + L-Aspartate <=> Orthophosphate + N-Carbamoyl-L-aspartate (R01397, EC 2.1.3.2). Catalysed by aspartate carbamoyltransferase catalytic subunit: Psefu_0314.
3) N-Carbamoyl-L-aspartate <=> (S)-Dihydroorotate. (S)-Dihydroorotate + H2O <=> N-Carbamoyl-L-aspartate (R01993, EC 3.5.2.3). Catalysed by dihydroorotase: Psefu_0313, Psefu_1340.
4) (S)-Dihydroorotate <=> Orotate. (S)-Dihydroorotate + Quinone <=> Orotate + Hydroquinone (R01868, EC 1.3.5.2). Catalysed by dihydroorotate dehydrogenase: Psefu_1852.
5) Orotate + 5-Phospho-alpha-D-ribose 1-diphosphate <=> Orotidine 5'-phosphate. Orotidine 5'-phosphate + Diphosphate <=> Orotate + 5-Phospho-alpha-D-ribose 1-diphosphate (R01870, EC 2.4.2.10). Catalysed by orotate phosphoribosyltransferase: Psefu_0189.
6) Orotidine 5'-phosphate <=> UMP. Orotidine 5'-phosphate <=> UMP + CO2 (R00965, EC 4.1.1.23). Catalysed by orotidine-5'-phosphate decarboxylase: Psefu_2105.

[Reaction sequence 81 (genes listed for only part of it)]
1) L-Leucine <=> 4-Methyl-2-oxopentanoate. L-Leucine + 2-Oxoglutarate <=> 4-Methyl-2-oxopentanoate + L-Glutamate (R01090, EC 2.6.1.42). Catalysed by branched-chain amino acid aminotransferase: Psefu_1539.
2) 4-Methyl-2-oxopentanoate + Enzyme N6-(lipoyl)lysine => [Dihydrolipoyllysine-residue (2-methylpropanoyl)transferase] S-(3-methylbutanoyl)dihydrolipoyllysine. Reaction R07601 then R07602. No gene is listed for this step.
3) [Dihydrolipoyllysine-residue (2-methylpropanoyl)transferase] S-(3-methylbutanoyl)dihydrolipoyllysine <=> 3-Methylbutanoyl-CoA + Enzyme N6-(dihydrolipoyl)lysine. Reaction R04097. No gene is listed for this step.
4) Enzyme N6-(dihydrolipoyl)lysine <=> Enzyme N6-(lipoyl)lysine. Reaction R07618 (Psefu_2491), as in step 6 of reaction sequence 4.
5) From the product of step 3: 3-Methylbutanoyl-CoA <=> 3-Methylcrotonyl-CoA. 3-Methylbutanoyl-CoA + FAD <=> 3-Methylcrotonyl-CoA + FADH2 (R04095, EC 1.3.8.4, 1.3.8.7). Catalysed by acyl-CoA dehydrogenase: Psefu_2524, Psefu_2659; isovaleryl-CoA dehydrogenase: Psefu_1712.
6) 3-Methylcrotonyl-CoA <=> 3-Methylglutaconyl-CoA. ATP + 3-Methylcrotonyl-CoA + HCO3- <=> ADP + Orthophosphate + 3-Methylglutaconyl-CoA (R04138, EC 6.4.1.4). Catalysed by 3-methylcrotonyl-CoA carboxylase alpha subunit: Psefu_1715; 3-methylcrotonyl-CoA carboxylase beta subunit: Psefu_1713.
7) 3-Methylglutaconyl-CoA <=> (S)-3-Hydroxy-3-methylglutaryl-CoA. (S)-3-Hydroxy-3-methylglutaryl-CoA <=> 3-Methylglutaconyl-CoA + H2O (R02085, EC 4.2.1.18). Catalysed by methylglutaconyl-CoA hydratase: Psefu_1714.
8) (S)-3-Hydroxy-3-methylglutaryl-CoA <=> Acetoacetate. (S)-3-Hydroxy-3-methylglutaryl-CoA <=> Acetyl-CoA + Acetoacetate (R01360, EC 4.1.3.4). Catalysed by hydroxymethylglutaryl-CoA lyase: Psefu_1716, Psefu_2649.

[Reaction sequence 82 (genes listed for only part of it)]
1) L-Lysine <=> D-Lysine (R00460, EC 5.1.1.10). Catalysed by amino-acid racemase: Psefu_0475.
2) D-Lysine <=> 6-Amino-2-oxohexanoate. Reaction R13034. No gene is listed for this step.
3) 6-Amino-2-oxohexanoate <=> Delta1-Piperideine-2-carboxylate. 6-Amino-2-oxohexanoate <=> Delta1-Piperideine-2-carboxylate + H2O (R04175). Non-enzymatic.
4) Delta1-Piperideine-2-carboxylate <=> L-Pipecolate. L-Pipecolate + NADP+ <=> Delta1-Piperideine-2-carboxylate + NADPH + H+ (R02203, EC 1.5.1.21). Catalysed by delta1-piperideine-2-carboxylate reductase: Psefu_0051.
5) L-Pipecolate <=> (S)-2,3,4,5-Tetrahydropyridine-2-carboxylate. (S)-2,3,4,5-Tetrahydropyridine-2-carboxylate <=> L-Pipecolate (R08414). Catalysed by L-pipecolate oxidase: Psefu_1271.
6) (S)-2,3,4,5-Tetrahydropyridine-2-carboxylate <=> L-2-Aminoadipate 6-semialdehyde. Reaction R02317. No gene is listed for this step.
7) L-2-Aminoadipate 6-semialdehyde <=> L-2-Aminoadipate (R13037). Catalysed by L-aminoadipate-semialdehyde dehydrogenase: Psefu_1272.
8) L-2-Aminoadipate <=> 2-Oxoadipate. L-2-Aminoadipate + 2-Oxoglutarate <=> 2-Oxoadipate + L-Glutamate (R01939, EC 2.6.1.39). Catalysed by 2-aminoadipate transaminase: Psefu_2230; 2-aminoadipate transaminase: Psefu_1274.
9) 2-Oxoadipate <=> (R)-2-Hydroxyglutarate. 2-Oxoadipate + Oxygen <=> (R)-2-Hydroxyglutarate + CO2 (R13011, EC 1.13.11.93). Catalysed by 2-oxoadipate dioxygenase/decarboxylase: Psefu_1275.
10) (R)-2-Hydroxyglutarate <=> 2-Oxoglutarate. Reaction R13036. No gene is listed for this step.
11) 2-Oxoglutarate <=> Succinate. Reaction R12216. No gene is listed for this step.

[Reaction sequence 83 (genes listed for only part of it)]
1) Acetyl-CoA + Oxaloacetate <=> Citrate. Reaction R00351 (Psefu_2498, Psefu_2540), as in step 1 of reaction sequence 4.
2) Citrate <=> cis-Aconitate. Reaction R01325 (Psefu_2848, Psefu_2443), as in step 2 of reaction sequence 4.
3) cis-Aconitate <=> Isocitrate. Reaction R01900 (Psefu_2848, Psefu_2443), as in step 2 of reaction sequence 4.
4) Isocitrate <=> Glyoxylate. Isocitrate <=> Succinate + Glyoxylate (R00479, EC 4.1.3.1). Catalysed by isocitrate/methylisocitrate lyase: Psefu_2316.
5) Acetyl-CoA + Glyoxylate <=> (S)-Malate. (S)-Malate + CoA <=> Acetyl-CoA + H2O + Glyoxylate (R00472, EC 2.3.3.9). Catalysed by malate synthase: Psefu_3855.
6) (S)-Malate <=> Oxaloacetate. Reaction R00342. No gene is listed for this step.

[Reaction sequence 84 (genes listed for only part of it)]
1) D-Glucose 1-phosphate <=> ADP-glucose. Reaction R00948. No gene is listed for this step.
2) ADP-glucose <=> Amylose. ADP-glucose + Amylose <=> ADP + Amylose (R02421, EC 2.4.1.21). Catalysed by starch synthase: Psefu_2789.
3) Amylose <=> Starch (R02110, EC 2.4.1.18). Catalysed by 1,4-alpha-glucan branching enzyme: Psefu_2813.
4) Starch <=> Maltodextrin. Starch + n H2O <=> (n+1) Maltodextrin (R11261, EC 3.2.1.68). Catalysed by isoamylase: Psefu_2794.
5) Maltodextrin <=> 1-alpha-D-[(1->4)-alpha-D-Glucosyl](n-1)-alpha-D-glucopyranoside (R01824, EC 5.4.99.15). Catalysed by (1->4)-alpha-D-glucan 1-alpha-D-glucosylmutase: Psefu_2792.
6) 1-alpha-D-[(1->4)-alpha-D-Glucosyl](n-1)-alpha-D-glucopyranoside <=> alpha,alpha-Trehalose. 1-alpha-D-[(1->4)-alpha-D-Glucosyl](n-1)-alpha-D-glucopyranoside + H2O <=> alpha,alpha-Trehalose + Maltodextrin (R11256, EC 3.2.1.141). Catalysed by maltooligosyltrehalose trehalohydrolase: Psefu_2790.

[Reaction sequence 85 (genes listed for only part of it)]
1) Sedoheptulose 7-phosphate <=> D-glycero-beta-D-manno-Heptose 7-phosphate (R05645, EC 5.3.1.28). Catalysed by D-sedoheptulose 7-phosphate isomerase: Psefu_2943, Psefu_3578.
2) D-glycero-beta-D-manno-Heptose 7-phosphate <=> D-glycero-beta-D-manno-Heptose 1,7-bisphosphate. ATP + D-glycero-beta-D-manno-Heptose 7-phosphate <=> ADP + D-glycero-beta-D-manno-Heptose 1,7-bisphosphate (R05646, EC 2.7.1.167). Catalysed by D-beta-D-heptose 7-phosphate kinase / D-beta-D-heptose 1-phosphate adenosyltransferase: Psefu_4167.
3) D-glycero-beta-D-manno-Heptose 1,7-bisphosphate <=> D-glycero-beta-D-manno-Heptose 1-phosphate. D-glycero-beta-D-manno-Heptose 1,7-bisphosphate + H2O <=> D-glycero-beta-D-manno-Heptose 1-phosphate + Orthophosphate (R05647, EC 3.1.3.82). Catalysed by D-glycero-D-manno-heptose 1,7-bisphosphate phosphatase: Psefu_0012.
4) D-glycero-beta-D-manno-Heptose 1-phosphate <=> ADP-D-glycero-beta-D-manno-heptose. ATP + D-glycero-beta-D-manno-Heptose 1-phosphate <=> Diphosphate + ADP-D-glycero-beta-D-manno-heptose (R05644, EC 2.7.7.70). Catalysed by D-beta-D-heptose 7-phosphate kinase / D-beta-D-heptose 1-phosphate adenosyltransferase: Psefu_4167.
5) ADP-D-glycero-beta-D-manno-heptose <=> ADP-L-glycero-beta-D-manno-heptose. Reaction R05176. No gene is listed for this step.

[Reaction sequence 86 (genes listed for only part of it)]
1) L-Valine <=> 3-Methyl-2-oxobutanoic acid. Reaction R01214 (Psefu_1539), as in step 5 of reaction sequence 5.
2) 3-Methyl-2-oxobutanoic acid <=> 2-Dehydropantoate. 5,10-Methylenetetrahydrofolate + 3-Methyl-2-oxobutanoic acid + H2O <=> Tetrahydrofolate + 2-Dehydropantoate (R01226, EC 2.1.2.11). Catalysed by 3-methyl-2-oxobutanoate hydroxymethyltransferase: Psefu_0955.
3) 2-Dehydropantoate <=> (R)-Pantoate. (R)-Pantoate + NADP+ <=> 2-Dehydropantoate + NADPH + H+ (R02472, EC 1.1.1.169). Catalysed by 2-dehydropantoate 2-reductase: Psefu_1227, Psefu_3548.
4) New starting compound: L-Aspartate <=> beta-Alanine. Reaction R00489. No gene is listed for this step.
5) (R)-Pantoate + beta-Alanine <=> Pantothenate. ATP + (R)-Pantoate + beta-Alanine <=> AMP + Diphosphate + Pantothenate (R02473, EC 6.3.2.1). Catalysed by pantoate--beta-alanine ligase: Psefu_0954.

[Reaction sequence 87 (genes listed for only part of it)]
1) D-Galactonate <=> 2-Dehydro-3-deoxy-D-galactonate. Reaction R03033. No gene is listed for this step.
2) 2-Dehydro-3-deoxy-D-galactonate <=> 2-Dehydro-3-deoxy-6-phospho-D-galactonate. ATP + 2-Dehydro-3-deoxy-D-galactonate <=> ADP + 2-Dehydro-3-deoxy-6-phospho-D-galactonate (R03387, EC 2.7.1.58). Catalysed by 2-dehydro-3-deoxygalactonokinase: Psefu_2510.
3) 2-Dehydro-3-deoxy-6-phospho-D-galactonate <=> D-Glyceraldehyde 3-phosphate. 2-Dehydro-3-deoxy-6-phospho-D-galactonate <=> Pyruvate + D-Glyceraldehyde 3-phosphate (R01064, EC 4.1.2.21). Catalysed by 2-dehydro-3-deoxyphosphogalactonate aldolase: Psefu_0392.
4) D-Glyceraldehyde 3-phosphate <=> 3-Phospho-D-glyceroyl phosphate. Reaction R01061 (Psefu_2057, Psefu_2907), as in step 5 of reaction sequence 14.
5) 3-Phospho-D-glyceroyl phosphate <=> 3-Phospho-D-glycerate. Reaction R01512 (Psefu_0346), as in step 4 of reaction sequence 14.

[Reaction sequence 88 (genes listed for only part of it)]
1) L-Glutamate <=> 4-Aminobutanoate. Reaction R00261. No gene is listed for this step.
2) 4-Aminobutanoate <=> Succinate semialdehyde. 4-Aminobutanoate + 2-Oxoglutarate <=> Succinate semialdehyde + L-Glutamate (R01648, EC 2.6.1.19). Catalysed by 4-aminobutyrate aminotransferase / (S)-3-amino-2-methylpropionate transaminase / 5-aminovalerate transaminase: Psefu_1098; 5-aminovalerate/4-aminobutyrate aminotransferase: Psefu_0220.
3) Succinate semialdehyde <=> Succinate. Succinate semialdehyde + NAD+ + H2O <=> Succinate + NADH + H+ (R00713, EC 1.2.1.16). Catalysed by succinate-semialdehyde dehydrogenase / glutarate-semialdehyde dehydrogenase: Psefu_0095, Psefu_0219, Psefu_1095, Psefu_1099, Psefu_3752. Alternatively: Succinate semialdehyde + NADP+ + H2O <=> Succinate + NADPH + H+ (R00714, EC 1.2.1.16, 1.2.1.79). Catalysed by succinate-semialdehyde dehydrogenase / glutarate-semialdehyde dehydrogenase: Psefu_0095, Psefu_0219, Psefu_1095, Psefu_1099, Psefu_3752.

[Reaction sequence 89]
1) L-Methionine <=> S-Adenosyl-L-methionine. Orthophosphate + Diphosphate + S-Adenosyl-L-methionine <=> ATP + L-Methionine + H2O (R00177, EC 2.5.1.6). Catalysed by S-adenosylmethionine synthetase: Psefu_0342.

This pathway is Metabolic pathways - Pseudomonas fulva.
KEGG pathway pfv01100
